EMBL GEMs Clostridium symbiosum WAL 14163: Murein Biosynthesis
Organism: Clostridium symbiosum WAL 14163
9 reactions and 4 genes.
The model file names no subsystems; reactions are grouped by the subsystem or pathway that their identifiers have in BiGG, VMH, KEGG or MetaCyc, so a group may be only a fragment of its pathway.

reaction | equation | compartment | EC | gene rule | PMID
Murein D,D-carboxypeptidase (murein5p3p) (periplasm) | H2O + Two linked disacharide pentapeptide and tripeptide murein units (uncrosslinked, middle of chain) => D-Alanine + Two linked disacharide tetrapeptide and tripeptide murein units (uncrosslinked, middle of chain) | periplasm | 3.4.16.4 | WP_003504264.1 or WP_044911191.1 | -
Murein L,D-carboxypeptidase (murein4p3p) (periplasm) | H2O + Two linked disacharide tetrapeptide and tripeptide murein units (uncrosslinked, middle of chain) => D-Alanine + Two linked disacharide tripeptide murein units (uncrosslinked, middle of chain) | periplasm | 3.4.17.13 | - | -
Murein polymerizing transglycosylase | 2 Undecaprenyl-diphospho-N-acetylmuramoyl-(N-acetylglucosamine)-L-ala-D-glu-meso-2,6-diaminopimeloyl-D-ala-D-ala [cytosol] => 2 H+ [cytosol] + 2 Undecaprenyl diphosphate [cytosol] + Two linked disacharide pentapeptide murein units (uncrosslinked, middle of chain) [periplasm] | several | - | QMP28_RS15135 [WP_003503615_1] | -
Murein crosslinking transpeptidase 1A:(A2pm->D-ala) (periplasm) | Two linked disacharide pentapeptide murein units (uncrosslinked, middle of chain) => D-Alanine + Two disacharide linked murein units, pentapeptide crosslinked tetrapeptide (A2pm->D-ala) (middle of chain) | periplasm | - | WP_003505076.1 | -
Murein D,D-carboxypeptidase (murein5px4p) (periplasm) | H2O + Two disacharide linked murein units, pentapeptide crosslinked tetrapeptide (A2pm->D-ala) (middle of chain) => D-Alanine + Two disacharide linked murein units, tetrapeptide corsslinked tetrapeptide (A2pm->D-ala) (middle of chain) | periplasm | 3.4.16.4 | WP_003504264.1 or WP_044911191.1 | -
Murein crosslinking transpeptidase 1B:(A2pm->A2pm) (periplasm) | Two linked disacharide pentapeptide murein units (uncrosslinked, middle of chain) => D-Alanyl-D-alanine + Two disacharide linked murein units, pentapeptide corsslinked tripeptide (A2pm->A2pm) (middle of chain) | periplasm | - | WP_003505076.1 | -
Murein D,D-carboxypeptidase (murein5p5p) (periplasm) | H2O + Two linked disacharide pentapeptide murein units (uncrosslinked, middle of chain) => D-Alanine + Two linked disacharide pentapeptide and tetrapeptide murein units (uncrosslinked, middle of chain) | periplasm | 3.4.16.4 | WP_003504264.1 or WP_044911191.1 | -
Murein D,D-carboxypeptidase (murein5p4p) (periplasm) | H2O + Two linked disacharide pentapeptide and tetrapeptide murein units (uncrosslinked, middle of chain) => D-Alanine + Two linked disacharide tetrapeptide murein units (uncrosslinked, middle of chain) | periplasm | 3.4.16.4 | WP_003504264.1 or WP_044911191.1 | -
Murein L,D-carboxypeptidase (murein4p4p) (periplasm) | H2O + Two linked disacharide tetrapeptide murein units (uncrosslinked, middle of chain) => D-Alanine + Two linked disacharide tetrapeptide and tripeptide murein units (uncrosslinked, middle of chain) | periplasm | 3.4.17.13 | - | -